# Carbon metabolism - Brucella melitensis bv. 1 16M
KEGG pathway bme01200
Organism: Brucella melitensis bv. 1 16M (Prokaryotes > Bacteria > Alphaproteobacteria > Brucella)
The steps and any description are KEGG's general ones. This genome's genes are matched to them by orthology.
Class: Pathway map

Carbon metabolism is the most basic aspect of life. This map presents an overall view of central carbon metabolism, where the number of carbons is shown for each compound denoted by a circle, excluding a cofactor (CoA, CoM, THF, or THMPT) that is replaced by an asterisk. The map contains carbon utilization pathways of glycolysis (map00010), pentose phosphate pathway (map00030), and citrate cycle (map00020), and six known carbon fixation pathways (map00710 and map00720) as well as some pathways of methane metabolism (map00680). The six carbon fixation pathways are: (1) reductive pentose phosphate cycle (Calvin cycle) in plants and cyanobacteria that perform oxygenic photosynthesis, (2) reductive citrate cycle in photosynthetic green sulfur bacteria and some chemolithoautotrophs, (3) 3-hydroxypropionate bi-cycle in photosynthetic green nonsulfur bacteria, two variants of 4-hydroxybutyrate pathways in Crenarchaeota called (4) hydroxypropionate-hydroxybutyrate cycle and (5) dicarboxylate-hydroxybutyrate cycle, and (6) reductive acetyl-CoA pathway in methanogenic bacteria.

## Pentose phosphate pathway (Pentose phosphate cycle) (module M00004, complete in this genome)
(1) beta-D-Glucose 6-phosphate => D-Glucono-1,5-lactone 6-phosphate. beta-D-Glucose 6-phosphate + NADP+ <=> D-Glucono-1,5-lactone 6-phosphate + NADPH + H+ (R02736, EC 1.1.1.363, 1.1.1.49). Catalysed by glucose-6-phosphate 1-dehydrogenase: BMEII0513. Alternatively: beta-D-Glucose 6-phosphate + NAD+ <=> D-Glucono-1,5-lactone 6-phosphate + NADH + H+ (R10907, EC 1.1.1.363). Catalysed by glucose-6-phosphate 1-dehydrogenase: BMEII0513.
(2) D-Glucono-1,5-lactone 6-phosphate => 6-Phospho-D-gluconate. D-Glucono-1,5-lactone 6-phosphate + H2O <=> 6-Phospho-D-gluconate (R02035, EC 3.1.1.31). Catalysed by 6-phosphogluconolactonase: BMEII0512.
(3) 6-Phospho-D-gluconate => D-Ribulose 5-phosphate. 6-Phospho-D-gluconate + NADP+ <=> D-Ribulose 5-phosphate + CO2 + NADPH + H+ (R01528, EC 1.1.1.44). Catalysed by 6-phosphogluconate dehydrogenase: BMEII1124. Alternatively: 6-Phospho-D-gluconate + NAD+ <=> D-Ribulose 5-phosphate + CO2 + NADH + H+ (R10221, EC 1.1.1.343). Catalysed by 6-phosphogluconate dehydrogenase: BMEII1124.
(4) D-Ribulose 5-phosphate <=> D-Xylulose 5-phosphate (R01529, EC 5.1.3.1). Catalysed by ribulose-phosphate 3-epimerase: BMEI1116.
(5) From the product of step 3: D-Ribulose 5-phosphate <=> D-Ribose 5-phosphate. D-Ribose 5-phosphate <=> D-Ribulose 5-phosphate (R01056, EC 5.3.1.6). Catalysed by ribose 5-phosphate isomerase A: BMEI0974.
(6) D-Ribose 5-phosphate + D-Xylulose 5-phosphate <=> Sedoheptulose 7-phosphate + D-Glyceraldehyde 3-phosphate. Sedoheptulose 7-phosphate + D-Glyceraldehyde 3-phosphate <=> D-Ribose 5-phosphate + D-Xylulose 5-phosphate (R01641, EC 2.2.1.1). Catalysed by transketolase: BMEI0311.
(7) Sedoheptulose 7-phosphate + D-Glyceraldehyde 3-phosphate <=> D-Erythrose 4-phosphate + D-Fructose 6-phosphate (R08575, EC 2.2.1.2). Catalysed by transaldolase: BMEI0244.
(8) D-Erythrose 4-phosphate + D-Xylulose 5-phosphate <=> D-Fructose 6-phosphate + D-Glyceraldehyde 3-phosphate. D-Fructose 6-phosphate + D-Glyceraldehyde 3-phosphate <=> D-Erythrose 4-phosphate + D-Xylulose 5-phosphate (R01067, EC 2.2.1.1). Catalysed by transketolase: BMEI0311.
(9) D-Fructose 6-phosphate <=> alpha-D-Glucose 6-phosphate. alpha-D-Glucose 6-phosphate <=> D-Fructose 6-phosphate (R13199, EC 5.3.1.9). Catalysed by glucose-6-phosphate isomerase: BMEI1636.
(10) alpha-D-Glucose 6-phosphate <=> beta-D-Glucose 6-phosphate (R02739, EC 5.3.1.9). Catalysed by glucose-6-phosphate isomerase: BMEI1636.

## Citrate cycle (TCA cycle, Krebs cycle) (module M00009, complete in this genome)
(1) Acetyl-CoA + Oxaloacetate <=> Citrate. Citrate + CoA <=> Acetyl-CoA + H2O + Oxaloacetate (R00351, EC 2.3.3.1). Catalysed by citrate synthase: BMEI0836.
(2) Citrate => Isocitrate. Citrate <=> cis-Aconitate + H2O (R01325, EC 4.2.1.3). Catalysed by aconitate hydratase: BMEI1855. Then: Isocitrate <=> cis-Aconitate + H2O (R01900, EC 4.2.1.3). Catalysed by aconitate hydratase: BMEI1855. Alternatively: Citrate <=> Isocitrate (R01324, EC 4.2.1.3). Catalysed by aconitate hydratase: BMEI1855.
(3) Isocitrate => 2-Oxoglutarate. Isocitrate + NADP+ <=> Oxalosuccinate + NADPH + H+ (R01899, EC 1.1.1.42). Catalysed by isocitrate dehydrogenase: BMEI0791. Then: Oxalosuccinate <=> 2-Oxoglutarate + CO2 (R00268, EC 1.1.1.42). Catalysed by isocitrate dehydrogenase: BMEI0791. Alternatively: Isocitrate + NADP+ <=> 2-Oxoglutarate + CO2 + NADPH + H+ (R00267, EC 1.1.1.42). Catalysed by isocitrate dehydrogenase: BMEI0791.
(4) 2-Oxoglutarate + Enzyme N6-(lipoyl)lysine => [Dihydrolipoyllysine-residue succinyltransferase] S-succinyldihydrolipoyllysine. 2-Oxoglutarate + Thiamin diphosphate <=> 3-Carboxy-1-hydroxypropyl-ThPP + CO2 (R00621, EC 1.2.4.2). Catalysed by 2-oxoglutarate dehydrogenase E1 component: BMEI0140. Then: 3-Carboxy-1-hydroxypropyl-ThPP + Enzyme N6-(lipoyl)lysine <=> [Dihydrolipoyllysine-residue succinyltransferase] S-succinyldihydrolipoyllysine + Thiamin diphosphate (R03316, EC 1.2.4.2). Catalysed by 2-oxoglutarate dehydrogenase E1 component: BMEI0140. Alternatively: 2-Oxoglutarate + Enzyme N6-(lipoyl)lysine <=> [Dihydrolipoyllysine-residue succinyltransferase] S-succinyldihydrolipoyllysine + CO2 (R01700, EC 1.2.4.2). Catalysed by 2-oxoglutarate dehydrogenase E1 component: BMEI0140.
(5) [Dihydrolipoyllysine-residue succinyltransferase] S-succinyldihydrolipoyllysine => Succinyl-CoA + Enzyme N6-(dihydrolipoyl)lysine. Succinyl-CoA + Enzyme N6-(dihydrolipoyl)lysine <=> CoA + [Dihydrolipoyllysine-residue succinyltransferase] S-succinyldihydrolipoyllysine (R02570, EC 2.3.1.61). Catalysed by 2-oxoglutarate dehydrogenase E2 component (dihydrolipoamide succinyltransferase): BMEI0141.
(6) Enzyme N6-(dihydrolipoyl)lysine => Enzyme N6-(lipoyl)lysine. Enzyme N6-(dihydrolipoyl)lysine + NAD+ <=> Enzyme N6-(lipoyl)lysine + NADH + H+ (R07618, EC 1.8.1.4). Catalysed by dihydrolipoyl dehydrogenase: BMEI0145, BMEI0857, BMEII0744, BMEII0745.
(7) Succinyl-CoA <=> Succinate. ATP + Succinate + CoA <=> ADP + Orthophosphate + Succinyl-CoA (R00405, EC 6.2.1.5). Catalysed by succinyl-CoA synthetase alpha subunit: BMEI0139; succinyl-CoA synthetase beta subunit: BMEI0138. Alternatively: Succinyl-CoA + Acetate <=> Acetyl-CoA + Succinate (R10343, EC 2.8.3.18). Catalysed by succinyl-CoA:acetate CoA-transferase: BMEI0928.
(8) Succinate <=> Fumarate. Quinone + Succinate <=> Hydroquinone + Fumarate (R02164, EC 1.3.5.1). Catalysed by succinate dehydrogenase flavoprotein subunit: BMEI0161; succinate dehydrogenase iron-sulfur subunit: BMEI0162; succinate dehydrogenase cytochrome b subunit: BMEI0159; succinate dehydrogenase membrane anchor subunit: BMEI0160.
(9) Fumarate <=> (S)-Malate. (S)-Malate <=> Fumarate + H2O (R01082, EC 4.2.1.2). Catalysed by fumarate hydratase, class I: BMEI1016; fumarate hydratase, class II: BMEII1051.
(10) (S)-Malate <=> Oxaloacetate. (S)-Malate + NAD+ <=> Oxaloacetate + NADH + H+ (R00342, EC 1.1.1.37). Catalysed by malate dehydrogenase: BMEI0137.

## Glycolysis, core module involving three-carbon compounds (module M00002, complete in this genome)
(1) Glycerone phosphate <=> D-Glyceraldehyde 3-phosphate. D-Glyceraldehyde 3-phosphate <=> Glycerone phosphate (R01015, EC 5.3.1.1). Catalysed by triosephosphate isomerase (TIM): BMEI0846.
(2) D-Glyceraldehyde 3-phosphate <=> 3-Phospho-D-glyceroyl phosphate. D-Glyceraldehyde 3-phosphate + Orthophosphate + NAD+ <=> 3-Phospho-D-glyceroyl phosphate + NADH + H+ (R01061, EC 1.2.1.12). Catalysed by glyceraldehyde 3-phosphate dehydrogenase (phosphorylating): BMEI0310.
(3) 3-Phospho-D-glyceroyl phosphate <=> 3-Phospho-D-glycerate. ATP + 3-Phospho-D-glycerate <=> ADP + 3-Phospho-D-glyceroyl phosphate (R01512, EC 2.7.2.3). Catalysed by phosphoglycerate kinase: BMEI0309.
(4) 3-Phospho-D-glycerate <=> 2-Phospho-D-glycerate. 2-Phospho-D-glycerate <=> 3-Phospho-D-glycerate (R01518, EC 5.4.2.11). Catalysed by 2,3-bisphosphoglycerate-dependent phosphoglycerate mutase: BMEII0248.
(5) 2-Phospho-D-glycerate <=> Phosphoenolpyruvate. 2-Phospho-D-glycerate <=> Phosphoenolpyruvate + H2O (R00658, EC 4.2.1.11). Catalysed by enolase 1/2/3: BMEI0851.
(6) Phosphoenolpyruvate => Pyruvate. ATP + Pyruvate <=> ADP + Phosphoenolpyruvate (R00200, EC 2.7.1.40). Catalysed by pyruvate kinase: BMEI0292.

## Glyoxylate cycle (module M00012, complete in this genome)
(1) Acetyl-CoA + Oxaloacetate <=> Citrate. Reaction R00351 (BMEI0836), as in step 1 of module M00009.
(2) Citrate => cis-Aconitate. Reaction R01325 (BMEI1855), as in step 2 of module M00009.
(3) cis-Aconitate => Isocitrate. Reaction R01900 (BMEI1855), as in step 2 of module M00009.
(4) Isocitrate => Glyoxylate. Isocitrate <=> Succinate + Glyoxylate (R00479, EC 4.1.3.1). Catalysed by isocitrate/methylisocitrate lyase: BMEI0409.
(5) Acetyl-CoA + Glyoxylate <=> (S)-Malate. (S)-Malate + CoA <=> Acetyl-CoA + H2O + Glyoxylate (R00472, EC 2.3.3.9). Catalysed by malate synthase: BMEI0380.
(6) (S)-Malate <=> Oxaloacetate. Reaction R00342 (BMEI0137), as in step 10 of module M00009.

## Entner-Doudoroff pathway, glucose-6P => glyceraldehyde-3P + pyruvate (module M00008, complete in this genome)
(1) beta-D-Glucose 6-phosphate => D-Glucono-1,5-lactone 6-phosphate. Reaction R02736 (BMEII0513), as in step 1 of module M00004.
(2) D-Glucono-1,5-lactone 6-phosphate => 6-Phospho-D-gluconate. Reaction R02035 (BMEII0512), as in step 2 of module M00004.
(3) 6-Phospho-D-gluconate => 2-Dehydro-3-deoxy-6-phospho-D-gluconate. 6-Phospho-D-gluconate <=> 2-Dehydro-3-deoxy-6-phospho-D-gluconate + H2O (R02036, EC 4.2.1.12). Catalysed by phosphogluconate dehydratase: BMEII0511.
(4) 2-Dehydro-3-deoxy-6-phospho-D-gluconate <=> D-Glyceraldehyde 3-phosphate + Pyruvate (R05605, EC 4.1.2.14). Catalysed by 2-dehydro-3-deoxyphosphogluconate aldolase / (4S)-4-hydroxy-2-oxoglutarate aldolase: BMEII0009.

## Glycine cleavage system (module M00621, complete in this genome)
(1) Glycine + Lipoylprotein <=> [Protein]-S8-aminomethyldihydrolipoyllysine + CO2 (R03425, EC 1.4.4.2). Catalysed by glycine cleavage system P protein (glycine dehydrogenase): BMEII0561.
(2) [Protein]-S8-aminomethyldihydrolipoyllysine + Tetrahydrofolate <=> Dihydrolipoylprotein + 5,10-Methylenetetrahydrofolate + Ammonia (R04125, EC 2.1.2.10). Catalysed by glycine cleavage system T protein (aminomethyltransferase): BMEII0559.
(3) Dihydrolipoylprotein => Lipoylprotein. Dihydrolipoylprotein + NAD+ <=> Lipoylprotein + NADH + H+ (R03815, EC 1.8.1.4). Catalysed by dihydrolipoyl dehydrogenase: BMEI0145, BMEI0857, BMEII0744, BMEII0745.
(4) From the substrate of step 2: Glycine + Tetrahydrofolate => Ammonia + 5,10-Methylenetetrahydrofolate. Glycine + Tetrahydrofolate + NAD+ <=> 5,10-Methylenetetrahydrofolate + Ammonia + CO2 + NADH + H+ (R01221, EC 1.4.1.27). Catalysed by glycine cleavage system P protein (glycine dehydrogenase): BMEII0561; dihydrolipoyl dehydrogenase: BMEI0145, BMEI0857, BMEII0744, BMEII0745; glycine cleavage system T protein (aminomethyltransferase): BMEII0559; glycine cleavage system H protein: BMEII0560.

## Serine biosynthesis, glycerate-3P => serine (module M00020, complete in this genome)
(1) 3-Phospho-D-glycerate => 3-Phosphonooxypyruvate. 3-Phospho-D-glycerate + NAD+ <=> 3-Phosphonooxypyruvate + NADH + H+ (R01513, EC 1.1.1.95). Catalysed by D-3-phosphoglycerate dehydrogenase / 2-oxoglutarate reductase: BMEI0349, BMEII0813.
(2) 3-Phosphonooxypyruvate => O-Phospho-L-serine. O-Phospho-L-serine + 2-Oxoglutarate <=> 3-Phosphonooxypyruvate + L-Glutamate (R04173, EC 2.6.1.52). Catalysed by phosphoserine aminotransferase: BMEI0347.
(3) O-Phospho-L-serine => L-Serine. O-Phospho-L-serine + H2O <=> L-Serine + Orthophosphate (R00582, EC 3.1.3.3). Catalysed by phosphoserine phosphatase: BMEI0615.

## Propanoyl-CoA metabolism, propanoyl-CoA => succinyl-CoA (module M00741, complete in this genome)
(1) Propanoyl-CoA => (S)-Methylmalonyl-CoA. ATP + Propanoyl-CoA + HCO3- <=> ADP + Orthophosphate + (S)-Methylmalonyl-CoA (R01859, EC 6.4.1.3). Catalysed by propionyl-CoA carboxylase alpha subunit: BMEI0800; propionyl-CoA carboxylase beta subunit: BMEI0801.
(2) (S)-Methylmalonyl-CoA => (R)-Methylmalonyl-CoA. (R)-Methylmalonyl-CoA <=> (S)-Methylmalonyl-CoA (R02765, EC 5.1.99.1). Catalysed by methylmalonyl-CoA/ethylmalonyl-CoA epimerase: BMEI1142.
(3) (R)-Methylmalonyl-CoA <=> Succinyl-CoA (R00833, EC 5.4.99.2). Catalysed by methylmalonyl-CoA mutase: BMEI0799.

## Cysteine biosynthesis, serine => cysteine (module M00021, complete in this genome)
(1) L-Serine => O-Acetyl-L-serine. L-Serine + Acetyl-CoA <=> O-Acetyl-L-serine + CoA (R00586, EC 2.3.1.30). Catalysed by serine O-acetyltransferase: BMEI0734.
(2) O-Acetyl-L-serine + Hydrogen sulfide => L-Cysteine. O-Acetyl-L-serine + Hydrogen sulfide <=> L-Cysteine + Acetate (R00897, EC 2.5.1.47). Catalysed by cysteine synthase: BMEI0101, BMEI0933.

## CAM (Crassulacean acid metabolism), light (module M00169, complete in this genome)
(1) (S)-Malate <=> Pyruvate + CO2. (S)-Malate + NADP+ <=> Pyruvate + CO2 + NADPH + H+ (R00216, EC 1.1.1.40). Catalysed by malate dehydrogenase (oxaloacetate-decarboxylating)(NADP+): BMEI0967, BMEI1802, BMEI1803.
(2) Pyruvate => Phosphoenolpyruvate. ATP + Pyruvate + Orthophosphate <=> AMP + Phosphoenolpyruvate + Diphosphate (R00206, EC 2.7.9.1). Catalysed by pyruvate, orthophosphate dikinase: BMEI1436.

## Reductive pentose phosphate cycle (Calvin cycle) (module M00165, partly present)
(1) CO2 + D-Ribulose 1,5-bisphosphate => 3-Phospho-D-glycerate. Reaction R00024. No gene is listed for this step.
(2) 3-Phospho-D-glycerate <=> 3-Phospho-D-glyceroyl phosphate. Reaction R01512 (BMEI0309), as in step 3 of module M00002.
(3) 3-Phospho-D-glyceroyl phosphate <=> D-Glyceraldehyde 3-phosphate. Reaction R01061 (BMEI0310), as in step 2 of module M00002.
(4) D-Glyceraldehyde 3-phosphate <=> Glycerone phosphate. Reaction R01015 (BMEI0846), as in step 1 of module M00002.
(5) D-Glyceraldehyde 3-phosphate + Glycerone phosphate <=> D-Fructose 1,6-bisphosphate. D-Fructose 1,6-bisphosphate <=> Glycerone phosphate + D-Glyceraldehyde 3-phosphate (R01068, EC 4.1.2.13). Catalysed by fructose-bisphosphate aldolase, class II: BMEII0423.
(6) D-Fructose 1,6-bisphosphate => D-Fructose 6-phosphate. D-Fructose 1,6-bisphosphate + H2O <=> D-Fructose 6-phosphate + Orthophosphate (R00762, EC 3.1.3.11). Catalysed by fructose-1,6-bisphosphatase I: BMEII0422; fructose-1,6-bisphosphatase II / sedoheptulose-1,7-bisphosphatase: BMEI0726.
(7) D-Fructose 6-phosphate + D-Glyceraldehyde 3-phosphate <=> D-Erythrose 4-phosphate + D-Xylulose 5-phosphate. Reaction R01067 (BMEI0311), as in step 8 of module M00004.
(8) D-Erythrose 4-phosphate + Glycerone phosphate => Sedoheptulose 1,7-bisphosphate. Sedoheptulose 1,7-bisphosphate <=> Glycerone phosphate + D-Erythrose 4-phosphate (R01829, EC 4.1.2.13). Catalysed by fructose-bisphosphate aldolase, class II: BMEII0423.
(9) From the product of step 7: D-Erythrose 4-phosphate + D-Fructose 6-phosphate <=> Sedoheptulose 7-phosphate + D-Glyceraldehyde 3-phosphate. Reaction R08575 (BMEI0244), as in step 7 of module M00004.
(10) From the product of step 8: Sedoheptulose 1,7-bisphosphate => Sedoheptulose 7-phosphate. Sedoheptulose 1,7-bisphosphate + H2O <=> Sedoheptulose 7-phosphate + Orthophosphate (R01845, EC 3.1.3.11, 3.1.3.37). Catalysed by fructose-1,6-bisphosphatase II / sedoheptulose-1,7-bisphosphatase: BMEI0726.
(11) Sedoheptulose 7-phosphate + D-Glyceraldehyde 3-phosphate <=> D-Ribose 5-phosphate + D-Xylulose 5-phosphate. Reaction R01641 (BMEI0311), as in step 6 of module M00004.
(12) D-Ribose 5-phosphate <=> D-Ribulose 5-phosphate. Reaction R01056 (BMEI0974), as in step 5 of module M00004.
(13) From the product of step 11: D-Xylulose 5-phosphate <=> D-Ribulose 5-phosphate. Reaction R01529 (BMEI1116), as in step 4 of module M00004.
(14) D-Ribulose 5-phosphate => D-Ribulose 1,5-bisphosphate. Reaction R01523. No gene is listed for this step.

## Further reactions
* Acetyl-CoA => Malonyl-CoA. ATP + Acetyl-CoA + HCO3- <=> ADP + Orthophosphate + Malonyl-CoA (R00742, EC 6.4.1.2). Catalysed by acetyl-CoA carboxylase, biotin carboxylase subunit: BMEI1063; acetyl-CoA carboxylase carboxyl transferase subunit alpha: BMEI0039; acetyl-CoA carboxylase carboxyl transferase subunit beta: BMEI2020; acetyl-CoA carboxylase biotin carboxyl carrier protein: BMEI1062.
* 3-Hydroxypropionyl-CoA => Propenoyl-CoA. 3-Hydroxypropionyl-CoA <=> Propenoyl-CoA + H2O (R03045, EC 4.2.1.17). Catalysed by 3-hydroxyacyl-CoA dehydrogenase / enoyl-CoA hydratase / 3-hydroxybutyryl-CoA epimerase: BMEII0497.
* 3-Methylfumaryl-CoA => (3S)-Citramalyl-CoA. 3-Methylfumaryl-CoA + H2O <=> (3S)-Citramalyl-CoA (R09282, EC 4.2.1.153). Catalysed by 3-methylfumaryl-CoA hydratase: BMEII1075.
* Crotonoyl-CoA <=> (S)-3-Hydroxybutanoyl-CoA. (S)-3-Hydroxybutanoyl-CoA <=> Crotonoyl-CoA + H2O (R03026, EC 4.2.1.150, 4.2.1.17). Catalysed by short-chain-enoyl-CoA hydratase: BMEI0022, BMEI0023; 3-hydroxyacyl-CoA dehydrogenase / enoyl-CoA hydratase / 3-hydroxybutyryl-CoA epimerase: BMEII0497.
* (S)-3-Hydroxybutanoyl-CoA <=> Acetoacetyl-CoA. (S)-3-Hydroxybutanoyl-CoA + NAD+ <=> Acetoacetyl-CoA + NADH + H+ (R01975, EC 1.1.1.35). Catalysed by 3-hydroxyacyl-CoA dehydrogenase / enoyl-CoA hydratase / 3-hydroxybutyryl-CoA epimerase: BMEII0497.
* Acetoacetyl-CoA <=> Acetyl-CoA. 2 Acetyl-CoA <=> CoA + Acetoacetyl-CoA (R00238, EC 2.3.1.9). Catalysed by acetyl-CoA C-acetyltransferase: BMEI0274, BMEII0496, BMEII0817.
* (2S)-Ethylmalonyl-CoA <=> (2R)-Ethylmalonyl-CoA (R09979, EC 5.1.99.1). Catalysed by methylmalonyl-CoA/ethylmalonyl-CoA epimerase: BMEI1142.
* Pyruvate => Oxaloacetate. ATP + Pyruvate + HCO3- <=> ADP + Orthophosphate + Oxaloacetate (R00344, EC 6.4.1.1). Catalysed by pyruvate carboxylase: BMEI0266.
* alpha-D-Glucose => alpha-D-Glucose 6-phosphate. ATP + alpha-D-Glucose <=> ADP + alpha-D-Glucose 6-phosphate (R01786, EC 2.7.1.2). Catalysed by glucokinase: BMEII0251.
* Hydrogen peroxide => Oxygen. 2 Hydrogen peroxide <=> Oxygen + 2 H2O (R00009, EC 1.11.1.6). Catalysed by catalase: BMEII0893.
* Glycine => L-Serine. 5,10-Methylenetetrahydrofolate + Glycine + H2O <=> Tetrahydrofolate + L-Serine (R00945, EC 2.1.2.1). Catalysed by glycine hydroxymethyltransferase: BMEI1191, BMEI1192.
* D-Glycerate => 2-Phospho-D-glycerate. D-Glycerate + ATP <=> 2-Phospho-D-glycerate + ADP (R08572, EC 2.7.1.165). Catalysed by glycerate 2-kinase: BMEI1570.
* Acetate <=> Acetyl phosphate. ATP + Acetate <=> ADP + Acetyl phosphate (R00315, EC 2.7.2.1). Catalysed by acetate kinase: BMEII0880.
* Acetate => Acetyl-CoA. ATP + Acetate + CoA <=> AMP + Diphosphate + Acetyl-CoA (R00235, EC 6.2.1.1). Catalysed by acetyl-CoA synthetase: BMEI0238, BMEII0815.
* 10-Formyltetrahydrofolate => 5,10-Methenyltetrahydrofolate. 5,10-Methenyltetrahydrofolate + H2O <=> 10-Formyltetrahydrofolate + H+ (R01655, EC 3.5.4.9). Catalysed by methylenetetrahydrofolate dehydrogenase (NADP+) / methenyltetrahydrofolate cyclohydrolase: BMEII0510.
* 5,10-Methenyltetrahydrofolate => 5,10-Methylenetetrahydrofolate. 5,10-Methylenetetrahydrofolate + NADP+ <=> 5,10-Methenyltetrahydrofolate + NADPH (R01220, EC 1.5.1.5). Catalysed by methylenetetrahydrofolate dehydrogenase (NADP+) / methenyltetrahydrofolate cyclohydrolase: BMEII0510.
* 5,10-Methylenetetrahydrofolate => 5-Methyltetrahydrofolate. 5-Methyltetrahydrofolate + NAD+ <=> 5,10-Methylenetetrahydrofolate + NADH + H+ (R07168, EC 1.5.1.54). Catalysed by methylenetetrahydrofolate reductase (NADH): BMEI0559.
* Propanoyl-CoA => Propenoyl-CoA. Electron-transferring flavoprotein + Propanoyl-CoA <=> Reduced electron-transferring flavoprotein + Propenoyl-CoA (R04432, EC 1.3.8.1). Catalysed by butyryl-CoA dehydrogenase: BMEII0818.
* 3-Oxopropanoate => Acetyl-CoA. 3-Oxopropanoate + CoA + NAD+ <=> Acetyl-CoA + CO2 + NADH + H+ (R00705, EC 1.2.1.18, 1.2.1.27). Catalysed by malonate-semialdehyde dehydrogenase (acetylating) / methylmalonate-semialdehyde dehydrogenase: BMEI0219.
* 3-Oxopropanoate => Acetyl-CoA. 3-Oxopropanoate + CoA + NADP+ <=> Acetyl-CoA + CO2 + NADPH + H+ (R00706, EC 1.2.1.18). Catalysed by malonate-semialdehyde dehydrogenase (acetylating) / methylmalonate-semialdehyde dehydrogenase: BMEI0219.
* 2-Dehydro-3-deoxy-D-gluconate => 2-Dehydro-3-deoxy-6-phospho-D-gluconate. ATP + 2-Dehydro-3-deoxy-D-gluconate <=> ADP + 2-Dehydro-3-deoxy-6-phospho-D-gluconate (R01541, EC 2.7.1.45). Catalysed by 2-dehydro-3-deoxygluconokinase: BMEI1108.
* Oxaloacetate => Phosphoenolpyruvate. ATP + Oxaloacetate <=> ADP + Phosphoenolpyruvate + CO2 (R00341, EC 4.1.1.49). Catalysed by phosphoenolpyruvate carboxykinase (ATP): BMEI2037.
* D-Ribose 5-phosphate <=> 5-Phospho-alpha-D-ribose 1-diphosphate. ATP + D-Ribose 5-phosphate <=> AMP + 5-Phospho-alpha-D-ribose 1-diphosphate (R01049, EC 2.7.6.1). Catalysed by ribose-phosphate pyrophosphokinase: BMEI0483.
* (Z)-But-2-ene-1,2,3-tricarboxylate <=> (2S,3R)-3-Hydroxybutane-1,2,3-tricarboxylate. (2S,3R)-3-Hydroxybutane-1,2,3-tricarboxylate <=> (Z)-But-2-ene-1,2,3-tricarboxylate + H2O (R04425, EC 4.2.1.99). Catalysed by aconitate hydratase A / 2-methylisocitrate dehydratase: BMEI1855.
* Pyruvate => Acetyl-CoA. Pyruvate + CoA + NAD+ <=> Acetyl-CoA + CO2 + NADH + H+ (R00209, EC 1.2.1.104). Catalysed by pyruvate dehydrogenase E1 component subunit alpha: BMEI0854; pyruvate dehydrogenase E1 component subunit beta: BMEI0855; dihydrolipoyl dehydrogenase: BMEI0145, BMEI0857, BMEII0744, BMEII0745; pyruvate dehydrogenase E2 component (dihydrolipoyllysine-residue acetyltransferase): BMEI0856, BMEII0060.
* Butanoyl-CoA => Crotonoyl-CoA. Butanoyl-CoA + FAD <=> FADH2 + Crotonoyl-CoA (R01175, EC 1.3.8.1). Catalysed by butyryl-CoA dehydrogenase: BMEII0818.
* (S)-3-Hydroxybutanoyl-CoA <=> Acetoacetyl-CoA. (S)-3-Hydroxybutanoyl-CoA + NADP+ <=> Acetoacetyl-CoA + NADPH + H+ (R01976, EC 1.1.1.157). Catalysed by 3-hydroxybutyryl-CoA dehydrogenase: BMEI0099, BMEII0215, BMEII1020.
* 2-Oxoglutarate => Succinyl-CoA. 2-Oxoglutarate + CoA + NAD+ <=> Succinyl-CoA + CO2 + NADH + H+ (R08549, EC 1.2.1.105). Catalysed by 2-oxoglutarate dehydrogenase E1 component: BMEI0140; dihydrolipoyl dehydrogenase: BMEI0145, BMEI0857, BMEII0744, BMEII0745; 2-oxoglutarate dehydrogenase E2 component (dihydrolipoamide succinyltransferase): BMEI0141.
* alpha-D-Glucose 6-phosphate <=> beta-D-Fructose 6-phosphate (R02740, EC 5.3.1.9). Catalysed by glucose-6-phosphate isomerase: BMEI1636.
* L-Serine => Ammonia + Pyruvate. L-Serine <=> Pyruvate + Ammonia (R00220, EC 4.3.1.17, 4.3.1.19). Catalysed by L-serine dehydratase: BMEI0811; threonine dehydratase: BMEI0935.
* Formaldehyde => Formate. S-Formylglutathione + H2O <=> Formate + Glutathione (R00527, EC 3.1.2.12). Catalysed by S-formylglutathione hydrolase: BMEI1822.
* Formaldehyde => Formate. S-(Hydroxymethyl)glutathione + NAD+ <=> S-Formylglutathione + NADH + H+ (R06983, EC 1.1.1.284). Catalysed by S-(hydroxymethyl)glutathione dehydrogenase / alcohol dehydrogenase: BMEI1819.

## Modules complete in this genome
* Serine biosynthesis, glycerate-3P => serine (M00020)
* Cysteine biosynthesis, serine => cysteine (M00021)
* Citrate cycle, first carbon oxidation, oxaloacetate => 2-oxoglutarate (M00010)
* Citrate cycle, second carbon oxidation, 2-oxoglutarate => oxaloacetate (M00011)
* Glyoxylate cycle (M00012)
* Glycolysis, core module involving three-carbon compounds (M00002)
* Pentose phosphate pathway (Pentose phosphate cycle) (M00004)
* PRPP biosynthesis, ribose-5P => PRPP (M00005)
* Pentose phosphate pathway, oxidative phase, glucose-6P => ribulose-5P (M00006)
* Pentose phosphate pathway, non-oxidative phase, fructose-6P => ribose-5P (M00007)
* Entner-Doudoroff pathway, glucose-6P => glyceraldehyde-3P + pyruvate (M00008)
* Citrate cycle (TCA cycle, Krebs cycle) (M00009)
* Propanoyl-CoA metabolism, propanoyl-CoA => succinyl-CoA (M00741)
* Glycine cleavage system (M00621)
* Pyruvate oxidation, pyruvate => acetyl-CoA (M00307)
* CAM (Crassulacean acid metabolism), light (M00169)
